One subsystem of 378_genome (pavan-kumar-s/community_modelling), a genome-scale metabolic model of an organism or community that the file does not name: 3 reactions and 3 genes.

- GDP-mannose → H2O + GDP-4-dehydro-D-rhamnose in the cytosol. GDP-mannose 4,6-hydro-lyase (GDP-4-dehydro-6-deoxy-D-mannose-forming) (EC 4.2.1.47), encoded by NODE_1_387560_388693 or NODE_3_183337_182324. KEGG R00888; MetaNetX MNXR100377.
- NAD + GDP-D-rhamnose ⇌ H+ + NADH + GDP-4-dehydro-D-rhamnose in the cytosol. GDP-6-deoxy-D-mannose:NAD+ 4-oxidoreductase (EC 1.1.1.281, 1.1.1.187), encoded by NODE_1_386470_387519. KEGG R03397; MetaNetX MNXR108145.
- NADP + GDP-D-rhamnose ⇌ H+ + NADPH + GDP-4-dehydro-D-rhamnose in the cytosol. GDP-6-deoxy-D-mannose:NADP+ 4-oxidoreductase (EC 1.1.1.281, 1.1.1.187), encoded by NODE_1_386470_387519. KEGG R03399; MetaNetX MNXR108147.

Subsystem: GDP-D-rhamnose biosynthesis